One subsystem of 1121947.8 (emmamglass/ProbioticsAndWomensHealth), a genome-scale metabolic model of Helcococcus sueciensis DSM 17243: 6 reactions and 6 genes.
The model file names no subsystems; reactions are grouped by the subsystem or pathway that their identifiers have in BiGG, VMH, KEGG or MetaCyc, so a group may be only a fragment of its pathway.
Gene identifiers with a prefix, such as spoa:EQM13_07960, appear to be sequence matches in KEGG and can belong to other species.

- H4MPT + L-Serine <=> 5,10-Methylenetetrahydromethanopterin + H2O + Glycine in the cytosol. 5,10-methylenetetrahydromethanopterin:glycine hydroxymethyltransferase (EC 2.1.2.-, 2.1.2.1), encoded by spoa:EQM13_07960.
- 10-[(2S,3S,4R)-5-{[(1S)-1-carboxylatoethyl phosphonato]oxy}-2,3,4-trihydroxypentyl]-8-hydroxy- 2,4-dioxo-2H,3H,4H,10H-pyrimido[4,5-b]quinolin-3-ide + L-Glutamate + GTP => Coenzyme F420-1 + Phosphate + GDP + H+ in the cytosol. L-glutamate:coenzyme F420-0 ligase (GDP-forming) (EC 6.3.2.31), encoded by mst:Msp_1402.
- L-Glutamate + Coenzyme F420-1 + GTP => GDP + Coenzyme F420 + Phosphate + H+ in the cytosol. L-glutamate:coenzyme F420-1 ligase (GDP-forming) (EC 6.3.2.34), encoded by mst:Msp_1402.
- D-arabino-6-Phospho-hex-3-ulose <=> D-fructose-6-phosphate in the cytosol. D-Arabino-Hex-3-Ulose-6-Phosphate Isomerase (EC 5.3.1.27), encoded by cbe:Cbei_4646.
- ATP + D-fructose-6-phosphate <=> D-fructose-1,6-bisphosphate + ADP + H+ in the cytosol. Phosphofructokinase (EC 2.7.1.11), encoded by apr:Apre_0676 or apr:Apre_1588.
- Glycerone-phosphate + Glyceraldehyde3-phosphate <=> D-fructose-1,6-bisphosphate in the cytosol. Fructose-Bisphosphate Aldolase, Putative (EC 4.1.2.13), encoded by erm:EYR00_01705.

Subsystem: Methane metabolism